Vitamin B6 metabolism in Zea mays
Subsystem of Zea_mays_SEED_model (dengxiao01/model_contorl), a genome-scale metabolic model of Zea mays. It holds 14 reactions.
The model file names no subsystems; reactions are grouped by the subsystem or pathway that their identifiers have in BiGG, VMH, KEGG or MetaCyc, so a group may be only a fragment of its pathway.

1. Pyridoxine:NADP+ 4-oxidoreductase, EC 1.1.1.65
   NADP + Pyridoxol ⇌ NADPH + H+ + Pyridoxal  (cytosol_0)
   Genes: unknown gene

2. pyridoxal-5'-phosphate phosphohydrolase, EC 3.1.3.74
   H2O + Pyridoxal phosphate ⇌ Phosphate + Pyridoxal  (cytosol_0)
   Genes: unknown gene

3. ATP:pyridoxal 5'-phosphotransferase, EC 2.7.1.35
   ATP + Pyridoxal → ADP + Pyridoxal phosphate + H+  (cytosol_0)
   Genes: unknown gene

4. Pyridoxamine:pyruvate aminotransferase, EC 2.6.1.30
   Pyruvate + PM ⇌ L-Alanine + Pyridoxal  (cytosol_0)
   Genes: unknown gene

5. Pyridoxine:NADP+ 4-oxidoreductase, EC 1.1.1.65
   NADP + Pyridoxol ⇌ NADPH + H+ + Pyridoxal  (stroma_0)
   Genes: unknown gene

6. ATP:pyridoxal 5'-phosphotransferase, EC 2.7.1.35
   ATP + Pyridoxal → ADP + Pyridoxal phosphate + H+  (stroma_0)
   Genes: unknown gene

7. ATP pyridoxine 5 phosphotransferase, EC 2.7.1.-, 2.7.1.35
   ATP + Pyridoxol → ADP + H+ + Pyridoxine phosphate  (cytosol_0)
   Genes: unknown gene

8. Pyridoxine 5-phosphate:oxygen oxidoreductase (deaminating), EC 1.4.3.5
   O2 + Pyridoxine phosphate → Pyridoxal phosphate + H2O2  (cytosol_0)
   Genes: unknown gene

9. ATP pyridoxine 5 phosphotransferase d0, EC 2.7.1.-, 2.7.1.35
   ATP + Pyridoxol → ADP + H+ + Pyridoxine phosphate  (stroma_0)
   Genes: unknown gene

10. Pyridoxine 5-phosphate:oxygen oxidoreductase (deaminating), EC 1.4.3.5
   O2 + Pyridoxine phosphate → Pyridoxal phosphate + H2O2  (stroma_0)
   Genes: unknown gene

11. ATP:pyridoxal 5'-phosphotransferase, EC 2.7.1.35
   ATP + PM → ADP + H+ + Pyridoxamine phosphate  (cytosol_0)
   Genes: unknown gene

12. Pyridoxamine-5'-phosphate:oxygen oxidoreductase (deaminating), EC 1.4.3.5
   H2O + O2 + Pyridoxamine phosphate → NH3 + Pyridoxal phosphate + H2O2  (cytosol_0)
   Genes: unknown gene

13. ATP:pyridoxal 5'-phosphotransferase, EC 2.7.1.35
   ATP + PM → ADP + H+ + Pyridoxamine phosphate  (stroma_0)
   Genes: unknown gene

14. Pyridoxamine-5'-phosphate:oxygen oxidoreductase (deaminating), EC 1.4.3.5
   H2O + O2 + Pyridoxamine phosphate → NH3 + Pyridoxal phosphate + H2O2  (stroma_0)
   Genes: unknown gene